A KEGG organism pathway
Organism: Kwoniella botswanensis (Eukaryotes > Fungi > Basidiomycetes > Tremellomycetes)
Derived from the reference map by orthology, which does not show that the pathway is active here.
Only part of this genome's gene assignments is listed here.

Reaction sequence 1 (genes listed for only part of it)
1. Palmitoyl-CoA => trans-Hexadec-2-enoyl-CoA. Palmitoyl-CoA + FAD <=> trans-Hexadec-2-enoyl-CoA + FADH2 (R01279, EC 1.3.3.6, 1.3.8.7). Catalysed by acyl-CoA oxidase: L199_006851 (90017835); acyl-CoA dehydrogenase: L199_000762 (90011749).
2. trans-Hexadec-2-enoyl-CoA <=> (S)-3-Hydroxyhexadecanoyl-CoA. Reaction R04738.
3. (S)-3-Hydroxyhexadecanoyl-CoA <=> 3-Oxopalmitoyl-CoA. (S)-3-Hydroxyhexadecanoyl-CoA + NAD+ <=> 3-Oxopalmitoyl-CoA + NADH + H+ (R04737, EC 1.1.1.35). Catalysed by 3-hydroxyacyl-CoA dehydrogenase: L199_005139 (90016123).
4. 3-Oxopalmitoyl-CoA <=> Tetradecanoyl-CoA + Acetyl-CoA. Tetradecanoyl-CoA + Acetyl-CoA <=> CoA + 3-Oxopalmitoyl-CoA (R03991, EC 2.3.1.16). Catalysed by acetyl-CoA acyltransferase 2: L199_002439 (90013426); acetyl-CoA acyltransferase 1: L199_002491 (90013478).
5. Tetradecanoyl-CoA => trans-Tetradec-2-enoyl-CoA. Tetradecanoyl-CoA + FAD <=> trans-Tetradec-2-enoyl-CoA + FADH2 (R03990, EC 1.3.3.6, 1.3.8.7). Catalysed by acyl-CoA oxidase: L199_006851; acyl-CoA dehydrogenase: L199_000762.
6. trans-Tetradec-2-enoyl-CoA <=> (S)-3-Hydroxytetradecanoyl-CoA. Reaction R04740.
7. (S)-3-Hydroxytetradecanoyl-CoA <=> 3-Oxotetradecanoyl-CoA. (S)-3-Hydroxytetradecanoyl-CoA + NAD+ <=> 3-Oxotetradecanoyl-CoA + NADH (R04739, EC 1.1.1.35). Catalysed by 3-hydroxyacyl-CoA dehydrogenase: L199_005139.
8. 3-Oxotetradecanoyl-CoA <=> Lauroyl-CoA + Acetyl-CoA. Lauroyl-CoA + Acetyl-CoA <=> CoA + 3-Oxotetradecanoyl-CoA (R03858, EC 2.3.1.16). Catalysed by acetyl-CoA acyltransferase 2: L199_002439; acetyl-CoA acyltransferase 1: L199_002491.
9. Lauroyl-CoA => 2-trans-Dodecenoyl-CoA. Lauroyl-CoA + FAD <=> 2-trans-Dodecenoyl-CoA + FADH2 (R03857, EC 1.3.3.6, 1.3.8.7). Catalysed by acyl-CoA oxidase: L199_006851; acyl-CoA dehydrogenase: L199_000762.
10. 2-trans-Dodecenoyl-CoA <=> (S)-3-Hydroxydodecanoyl-CoA. Reaction R04170.
11. (S)-3-Hydroxydodecanoyl-CoA <=> 3-Oxododecanoyl-CoA. (S)-3-Hydroxydodecanoyl-CoA + NAD+ <=> 3-Oxododecanoyl-CoA + NADH + H+ (R04741, EC 1.1.1.35). Catalysed by 3-hydroxyacyl-CoA dehydrogenase: L199_005139.
12. 3-Oxododecanoyl-CoA <=> Decanoyl-CoA + Acetyl-CoA. Decanoyl-CoA + Acetyl-CoA <=> CoA + 3-Oxododecanoyl-CoA (R04742, EC 2.3.1.16). Catalysed by acetyl-CoA acyltransferase 2: L199_002439; acetyl-CoA acyltransferase 1: L199_002491.
13. Decanoyl-CoA => trans-Dec-2-enoyl-CoA. Decanoyl-CoA + FAD <=> trans-Dec-2-enoyl-CoA + FADH2 (R04754, EC 1.3.3.6, 1.3.8.7). Catalysed by acyl-CoA oxidase: L199_006851; acyl-CoA dehydrogenase: L199_000762.
14. trans-Dec-2-enoyl-CoA <=> (S)-Hydroxydecanoyl-CoA. Reaction R04744.
15. (S)-Hydroxydecanoyl-CoA <=> 3-Oxodecanoyl-CoA. (S)-Hydroxydecanoyl-CoA + NAD+ <=> 3-Oxodecanoyl-CoA + NADH + H+ (R04743, EC 1.1.1.35). Catalysed by 3-hydroxyacyl-CoA dehydrogenase: L199_005139.
16. 3-Oxodecanoyl-CoA <=> Octanoyl-CoA + Acetyl-CoA. Octanoyl-CoA + Acetyl-CoA <=> CoA + 3-Oxodecanoyl-CoA (R03778, EC 2.3.1.16). Catalysed by acetyl-CoA acyltransferase 2: L199_002439; acetyl-CoA acyltransferase 1: L199_002491.
17. Octanoyl-CoA => trans-Oct-2-enoyl-CoA. Octanoyl-CoA + FAD <=> trans-Oct-2-enoyl-CoA + FADH2 (R03777, EC 1.3.3.6, 1.3.8.7). Catalysed by acyl-CoA oxidase: L199_006851; acyl-CoA dehydrogenase: L199_000762.
18. trans-Oct-2-enoyl-CoA <=> (S)-3-Hydroxyoctanoyl-CoA. Reaction R04746.
19. (S)-3-Hydroxyoctanoyl-CoA <=> 3-Oxooctanoyl-CoA. (S)-3-Hydroxyoctanoyl-CoA + NAD+ <=> 3-Oxooctanoyl-CoA + NADH + H+ (R04745, EC 1.1.1.35). Catalysed by 3-hydroxyacyl-CoA dehydrogenase: L199_005139.
20. 3-Oxooctanoyl-CoA <=> Hexanoyl-CoA + Acetyl-CoA. Hexanoyl-CoA + Acetyl-CoA <=> CoA + 3-Oxooctanoyl-CoA (R04747, EC 2.3.1.16). Catalysed by acetyl-CoA acyltransferase 2: L199_002439; acetyl-CoA acyltransferase 1: L199_002491.
21. Hexanoyl-CoA => trans-Hex-2-enoyl-CoA. Hexanoyl-CoA + FAD <=> trans-Hex-2-enoyl-CoA + FADH2 (R04751, EC 1.3.3.6, 1.3.8.5, 1.3.8.7). Catalysed by acyl-CoA oxidase: L199_006851; acyl-CoA dehydrogenase: L199_000762; short-chain 2-methylacyl-CoA dehydrogenase: L199_003755 (90014739).
22. trans-Hex-2-enoyl-CoA <=> (S)-Hydroxyhexanoyl-CoA. Reaction R04749.
23. (S)-Hydroxyhexanoyl-CoA <=> 3-Oxohexanoyl-CoA. (S)-Hydroxyhexanoyl-CoA + NAD+ <=> 3-Oxohexanoyl-CoA + NADH + H+ (R04748, EC 1.1.1.35). Catalysed by 3-hydroxyacyl-CoA dehydrogenase: L199_005139.
24. 3-Oxohexanoyl-CoA <=> Butanoyl-CoA + Acetyl-CoA. Acetyl-CoA + Butanoyl-CoA <=> CoA + 3-Oxohexanoyl-CoA (R01177, EC 2.3.1.16). Catalysed by acetyl-CoA acyltransferase 2: L199_002439; acetyl-CoA acyltransferase 1: L199_002491.
25. Butanoyl-CoA <=> Crotonoyl-CoA. Butanoyl-CoA + FAD <=> FADH2 + Crotonoyl-CoA (R01175, EC 1.3.3.6, 1.3.8.7). Catalysed by acyl-CoA oxidase: L199_006851; acyl-CoA dehydrogenase: L199_000762; short-chain 2-methylacyl-CoA dehydrogenase: L199_003755.
26. Crotonoyl-CoA <=> (S)-3-Hydroxybutanoyl-CoA. Reaction R03026.
27. (S)-3-Hydroxybutanoyl-CoA <=> Acetoacetyl-CoA. (S)-3-Hydroxybutanoyl-CoA + NAD+ <=> Acetoacetyl-CoA + NADH + H+ (R01975, EC 1.1.1.35). Catalysed by 3-hydroxyacyl-CoA dehydrogenase: L199_005139.
28. Acetoacetyl-CoA <=> Acetyl-CoA. 2 Acetyl-CoA <=> CoA + Acetoacetyl-CoA (R00238, EC 2.3.1.16). Catalysed by acetyl-CoA acyltransferase 2: L199_002439; acetyl-CoA acyltransferase 1: L199_002491.

Reaction sequence 2 (genes listed for only part of it)
1. (6Z,9Z,12Z,15Z,18Z,21Z)-Tetracosahexaenoyl-CoA => (2E,6Z,9Z,12Z,15Z,18Z,21Z)-Tetracosaheptaenoyl-CoA. (6Z,9Z,12Z,15Z,18Z,21Z)-Tetracosahexaenoyl-CoA + Oxygen <=> (2E,6Z,9Z,12Z,15Z,18Z,21Z)-Tetracosaheptaenoyl-CoA + Hydrogen peroxide (R07934, EC 1.3.3.6). Catalysed by acyl-CoA oxidase: L199_006851.
2. (2E,6Z,9Z,12Z,15Z,18Z,21Z)-Tetracosaheptaenoyl-CoA => (3R,6Z,9Z,12Z,15Z,18Z,21Z)-3-Hydroxytetracosahexaenoyl-CoA. Reaction R07935.
3. (3R,6Z,9Z,12Z,15Z,18Z,21Z)-3-Hydroxytetracosahexaenoyl-CoA => (6Z,9Z,12Z,15Z,18Z,21Z)-3-Oxotetracosahexaenoyl-CoA. Reaction R07936.
4. (6Z,9Z,12Z,15Z,18Z,21Z)-3-Oxotetracosahexaenoyl-CoA => (4Z,7Z,10Z,13Z,16Z,19Z)-Docosahexaenoyl-CoA. (4Z,7Z,10Z,13Z,16Z,19Z)-Docosahexaenoyl-CoA + Acetyl-CoA <=> CoA + (6Z,9Z,12Z,15Z,18Z,21Z)-3-Oxotetracosahexaenoyl-CoA (R07937, EC 2.3.1.16). Catalysed by acetyl-CoA acyltransferase 1: L199_002491.
5. New starting compound: (6Z,9Z,12Z,15Z,18Z)-Tetracosapentaenoyl-CoA => (2E,6Z,9Z,12Z,15Z,18Z)-Tetracosahexaenoyl-CoA. (6Z,9Z,12Z,15Z,18Z)-Tetracosapentaenoyl-CoA + Oxygen <=> (2E,6Z,9Z,12Z,15Z,18Z)-Tetracosahexaenoyl-CoA + Hydrogen peroxide (R07950, EC 1.3.3.6). Catalysed by acyl-CoA oxidase: L199_006851.
6. (2E,6Z,9Z,12Z,15Z,18Z)-Tetracosahexaenoyl-CoA => (3R,6Z,9Z,12Z,15Z,18Z)-3-Hydroxytetracosapentaenoyl-CoA. Reaction R07951.
7. (3R,6Z,9Z,12Z,15Z,18Z)-3-Hydroxytetracosapentaenoyl-CoA => (6Z,9Z,12Z,15Z,18Z)-3-Oxotetracosapentaenoyl-CoA. Reaction R07952.
8. (6Z,9Z,12Z,15Z,18Z)-3-Oxotetracosapentaenoyl-CoA => (4Z,7Z,10Z,13Z,16Z)-Docosapentaenoyl-CoA. (4Z,7Z,10Z,13Z,16Z)-Docosapentaenoyl-CoA + Acetyl-CoA <=> CoA + (6Z,9Z,12Z,15Z,18Z)-3-Oxotetracosapentaenoyl-CoA (R07953, EC 2.3.1.16). Catalysed by acetyl-CoA acyltransferase 1: L199_002491.

Reaction sequence 3 (genes listed for only part of it)
1. Acetyl-CoA => Malonyl-CoA. ATP + Acetyl-CoA + HCO3- <=> ADP + Orthophosphate + Malonyl-CoA (R00742, EC 6.4.1.2). Catalysed by acetyl-CoA carboxylase / biotin carboxylase 1: L199_001912 (90012899).
2. Malonyl-CoA => Malonyl-[acyl-carrier protein]. Malonyl-CoA + Acyl-carrier protein <=> CoA + Malonyl-[acyl-carrier protein] (R01626, EC 2.3.1.86). Catalysed by fatty acid synthase subunit beta, fungi type: L199_006429 (90017413).
3. From the substrate of step 1: Acetyl-CoA => Acetyl-[acyl-carrier protein]. Acetyl-CoA + Acyl-carrier protein <=> CoA + Acetyl-[acyl-carrier protein] (R01624, EC 2.3.1.86). Catalysed by fatty acid synthase subunit beta, fungi type: L199_006429.
4. Acetyl-[acyl-carrier protein] + Malonyl-[acyl-carrier protein] => Acetoacetyl-[acp]. Reaction R04355.

Further reactions
* (3R)-3-Hydroxybutanoyl-[acyl-carrier protein] => But-2-enoyl-[acyl-carrier protein]. (3R)-3-Hydroxybutanoyl-[acyl-carrier protein] <=> But-2-enoyl-[acyl-carrier protein] + H2O (R04428, EC 2.3.1.86). Catalysed by fatty acid synthase subunit beta, fungi type: L199_006429.
* But-2-enoyl-[acyl-carrier protein] => Butyryl-[acp]. Butyryl-[acp] + NADP+ <=> But-2-enoyl-[acyl-carrier protein] + NADPH + H+ (R04430, EC 2.3.1.86). Catalysed by fatty acid synthase subunit beta, fungi type: L199_006429.
* (3R)-3-Hydroxyhexanoyl-[acyl-carrier protein] => trans-Hex-2-enoyl-[acp]. (3R)-3-Hydroxyhexanoyl-[acyl-carrier protein] <=> trans-Hex-2-enoyl-[acp] + H2O (R04954, EC 2.3.1.86). Catalysed by fatty acid synthase subunit beta, fungi type: L199_006429.
* trans-Hex-2-enoyl-[acp] => Hexanoyl-[acp]. Hexanoyl-[acp] + NADP+ <=> trans-Hex-2-enoyl-[acp] + NADPH + H+ (R04956, EC 2.3.1.86). Catalysed by fatty acid synthase subunit beta, fungi type: L199_006429.
* (3R)-3-Hydroxyoctanoyl-[acyl-carrier protein] => trans-Oct-2-enoyl-[acp]. (3R)-3-Hydroxyoctanoyl-[acyl-carrier protein] <=> trans-Oct-2-enoyl-[acp] + H2O (R04537, EC 2.3.1.86). Catalysed by fatty acid synthase subunit beta, fungi type: L199_006429.
* trans-Oct-2-enoyl-[acp] => Octanoyl-[acp]. Octanoyl-[acp] + NADP+ <=> trans-Oct-2-enoyl-[acp] + NADPH + H+ (R04959, EC 2.3.1.86). Catalysed by fatty acid synthase subunit beta, fungi type: L199_006429.
* (3R)-3-Hydroxydecanoyl-[acyl-carrier protein] => trans-Dec-2-enoyl-[acp]. (3R)-3-Hydroxydecanoyl-[acyl-carrier protein] <=> trans-Dec-2-enoyl-[acp] + H2O (R04535, EC 2.3.1.86). Catalysed by fatty acid synthase subunit beta, fungi type: L199_006429.
* trans-Dec-2-enoyl-[acp] => Decanoyl-[acp]. Decanoyl-[acp] + NADP+ <=> trans-Dec-2-enoyl-[acp] + NADPH + H+ (R04962, EC 2.3.1.86). Catalysed by fatty acid synthase subunit beta, fungi type: L199_006429.
* (3R)-3-Hydroxydodecanoyl-[acyl-carrier protein] => trans-Dodec-2-enoyl-[acp]. (3R)-3-Hydroxydodecanoyl-[acyl-carrier protein] <=> trans-Dodec-2-enoyl-[acp] + H2O (R04965, EC 2.3.1.86). Catalysed by fatty acid synthase subunit beta, fungi type: L199_006429.
* trans-Dodec-2-enoyl-[acp] => Dodecanoyl-[acyl-carrier protein]. Dodecanoyl-[acyl-carrier protein] + NADP+ <=> trans-Dodec-2-enoyl-[acp] + NADPH + H+ (R04725, EC 2.3.1.86). Catalysed by fatty acid synthase subunit beta, fungi type: L199_006429.
* (3R)-3-Hydroxytetradecanoyl-[acyl-carrier protein] => trans-Tetradec-2-enoyl-[acp]. (3R)-3-Hydroxytetradecanoyl-[acyl-carrier protein] <=> trans-Tetradec-2-enoyl-[acp] + H2O (R04568, EC 2.3.1.86). Catalysed by fatty acid synthase subunit beta, fungi type: L199_006429.
* trans-Tetradec-2-enoyl-[acp] => Tetradecanoyl-[acp]. Tetradecanoyl-[acp] + NADP+ <=> trans-Tetradec-2-enoyl-[acp] + NADPH + H+ (R04967, EC 2.3.1.86). Catalysed by fatty acid synthase subunit beta, fungi type: L199_006429.
* (3R)-3-Hydroxypalmitoyl-[acyl-carrier protein] => trans-Hexadec-2-enoyl-[acp]. (3R)-3-Hydroxypalmitoyl-[acyl-carrier protein] <=> trans-Hexadec-2-enoyl-[acp] + H2O (R04544, EC 2.3.1.86). Catalysed by fatty acid synthase subunit beta, fungi type: L199_006429.
* trans-Hexadec-2-enoyl-[acp] => Hexadecanoyl-[acp]. Hexadecanoyl-[acp] + NADP+ <=> trans-Hexadec-2-enoyl-[acp] + NADPH + H+ (R04970, EC 2.3.1.86). Catalysed by fatty acid synthase subunit beta, fungi type: L199_006429.
* Hexadecanoic acid => Palmitoyl-CoA. ATP + Hexadecanoic acid + CoA <=> AMP + Palmitoyl-CoA + Diphosphate (R01280, EC 6.2.1.3). Catalysed by long-chain-fatty-acid---CoA ligase: L199_000403 (90011390), L199_003416 (90014401), L199_005537 (90016521).
* Hexadecanoyl-[acp] => Palmitoyl-CoA. Hexadecanoyl-[acp] + CoA <=> Palmitoyl-CoA + Acyl-carrier protein (R10700, EC 2.3.1.86). Catalysed by fatty acid synthase subunit beta, fungi type: L199_006429.
* Palmitoyl-CoA => Hexadecanoic acid. Palmitoyl-CoA + H2O <=> CoA + Hexadecanoic acid (R01274, EC 3.1.2.22). Catalysed by palmitoyl-protein thioesterase: L199_006156 (90017140).
* Links Stearoyl-CoA and Oleoyl-CoA. Stearoyl-CoA + 2 Ferrocytochrome b5 + Oxygen + 2 H+ <=> Oleoyl-CoA + 2 Ferricytochrome b5 + 2 H2O (R02222, EC 1.14.19.1). Catalysed by stearoyl-CoA desaturase (Delta-9 desaturase): L199_001619 (90012606), L199_007538 (90018522).

Name of this pathway: Fatty acid metabolism - Kwoniella botswanensis
KEGG pathway kbo01212
Class: Pathway map

Modules complete in this genome
* beta-Oxidation, acyl-CoA synthesis (M00086)
